Glycine, serine, alanine, and threonine metabolism in Streptococcus thermophilus LMD 9
Subsystem of AGORA2 Streptococcus thermophilus LMD 9, a genome-scale metabolic model of Streptococcus thermophilus LMD 9, version 2.01. It holds 14 reactions and 21 genes.

- L-aspartate + ATP -> 4-Phospho-L-aspartate + ADP in the cytosol. aspartate kinase, irreversible, encoded by 322159.8.391.peg.
- L-Aspartate 4-semialdehyde + NADP+ + phosphate <-> 4-Phospho-L-aspartate + H+ + NADPH in the cytosol. aspartate-semialdehyde dehydrogenase (EC 1.2.1.11), encoded by 322159.8.1305_2.peg.
- Choline + NAD+ -> betaine aldehyde + H+ + NADH in the cytosol. choline dehydrogenase (EC 1.1.1.-, 1.1.1.1), encoded by STER_RS09095 or STER_RS09080 or STER_RS09090 or WP_014622018.1 or STER_RS04695 or STER_RS09085 or STER_RS09075 or WP_041827788.1.
- S-Aminomethyldihydrolipoylprotein + 5,6,7,8-Tetrahydrofolate -> Dihydrolipolprotein + 5,10-Methylenetetrahydrofolate + Ammonium in the cytosol. glycine cleavage complex (EC 2.1.2.10), encoded by purN or STER_RS00270.
- L-serine + 5,6,7,8-Tetrahydrofolate <-> Glycine + H2O + 5,10-Methylenetetrahydrofolate in the cytosol. Glycine Hydroxymethyltransferase, Reversible (EC 2.1.2.1), encoded by 322159.8.781.peg.
- L-homoserine + NAD+ <-> L-Aspartate 4-semialdehyde + H+ + NADH in the cytosol. homoserine dehydrogenase (NADH) (EC 1.1.1.3), encoded by 322159.8.477.peg.
- L-homoserine + NADP+ <-> L-Aspartate 4-semialdehyde + H+ + NADPH in the cytosol. homoserine dehydrogenase (NADPH) (EC 1.1.1.3), encoded by 322159.8.477.peg.
- ATP + L-homoserine -> ADP + H+ + O-phosphonato-L-homoserine(2-) in the cytosol. homoserine kinase (EC 2.7.1.39), encoded by 322159.8.478_6.peg.
- H2O + O-phosphonato-L-homoserine(2-) -> phosphate + L-threonine in the cytosol. Threonine Synthase (EC 4.2.3.1), encoded by 322159.8.1899.peg.
- L-threonine -> 2-Oxobutanoate + Ammonium in the cytosol. L-Threonine Deaminase (EC 4.3.1.19), encoded by 322159.8.161_3.peg.
- 3-Phospho-D-glycerate + NAD+ <-> 3-phosphonatooxypyruvate(3-) + H+ + NADH in the cytosol. 3-Phospho-D-glycerateNAD+ 2-oxidoreductase (EC 1.1.1.95), encoded by STER_RS07310.
- 3-phosphonatooxypyruvate(3-) + L-glutamate -> 2-Oxoglutarate + O-Phospho-L-serine in the cytosol. Phosphoserine Transaminase (EC 2.6.1.52), encoded by 322159.8.1528_2.peg.
- H2O + O-Phospho-L-serine -> phosphate + L-serine in the cytosol. Phosphoserine Phosphatase (L-Serine) (EC 3.1.3.3), encoded by 322159.8.1517_4.peg.
- Hydrogen sulfide + L-serine -> L-cysteine + H2O in the cytosol. L-Serine hydro-lyase (adding homocysteine), encoded by STER_RS04380.

Genes: 322159.8.1305_2.peg, 322159.8.391.peg, STER_RS09095, STER_RS09080, STER_RS09090, WP_014622018.1, STER_RS04695, STER_RS09085, STER_RS09075, WP_041827788.1, STER_RS04380, purN, STER_RS00270, 322159.8.781.peg, 322159.8.477.peg, 322159.8.478_6.peg, STER_RS07310, 322159.8.1528_2.peg, 322159.8.1517_4.peg, 322159.8.161_3.peg, 322159.8.1899.peg